One subsystem of Gut microbiome atlas model msp_0567, a genome-scale metabolic model of Firmicutes bacterium CAG:475 (metagenomic species pangenome msp_0567): 5 reactions.
The model file names no subsystems; reactions are grouped by the subsystem or pathway that their identifiers have in BiGG, VMH, KEGG or MetaCyc, so a group may be only a fragment of its pathway.

- ATP + D-Glucose => ADP + D-glucose-6-phosphate in the cytosol. ATP:D-glucose 6-phosphotransferase (EC 2.7.1.1, 2.7.1.2), no gene assigned.
- NADH + H+ + 2-Inosose => NAD + L-Inositol in the cytosol. myo-Inositol:NAD+ 2-oxidoreductase (EC 1.1.1.18), no gene assigned.
- H2O + Inositol 3-phosphate => Phosphate + H+ + L-Inositol in the cytosol. 1D-myo-Inositol 3-phosphate phosphahydrolase (EC 3.1.3.25), no gene assigned.
- Glucose-1-phosphate + TTP <=> PPi + dTDPglucose in the cytosol. dTTP:alpha-D-glucose-1-phosphate thymidylyltransferase (EC 2.7.7.24, 2.7.7.33), no gene assigned.
- dTDPglucose => H2O + dTDP-4-oxo-6-deoxy-D-glucose in the cytosol. dTDPglucose 4,6-hydro-lyase (EC 4.2.1.46), no gene assigned.

Subsystem: Streptomycin biosynthesis